Reactions with no subsystem in Bacteroides faecichinchillae (part 2 of 2)
Subsystem of 871325.0 (lanl/friendlyNets), a genome-scale metabolic model of Bacteroides faecichinchillae. It holds 246 reactions and 212 genes.

- fa12 + ATP + CoA → fa12coa + PPi + AMP in the cytosol. FACOAL170(anteiso) (EC 6.2.1.3), encoded by SHF02032.1 or SHF45594.1 or SHE45320.1 or SHF69707.1 or SHE51089.1 or SHE33821.1.
- → Protein biosynthesis in the cytosol. Protein biosynthesis, encoded by SHF59276.1 or SHF59359.1 or (SHF82302.1 and SHF02424.1 and SHE41457.1 and SHF01934.1 and SHF18963.1 and SHF59331.1 and SHF59682.1 and SHE91939.1 and SHF60156.1 and SHF60091.1 and SHF33742.1 and SHF59095.1 and SHF59993.1 and SHF68807.1 and SHF68887.1 and SHF60341.1 and SHF33767.1 and SHE83746.1 and SHF59810.1 and SHF92511.1 and SHF68835.1 and SHF59714.1 and SHF59564.1 and SHF33795.1 and SHF59596.1 and SHF39497.1 and SHF64897.1 and SHE43455.1 and SHF59896.1 and SHE54755.1 and SHF01960.1 and SHF34473.1 and SHF59650.1 and SHF59959.1 and SHF56529.1 and SHF60189.1 and SHF89887.1 and SHF59627.1 and SHF75984.1 and SHE85303.1 and SHE61713.1 and SHF59778.1 and SHF31969.1 and SHF21267.1 and SHF59864.1 and SHE28199.1 and SHF59304.1 and SHF60062.1 and SHF33893.1 and SHF60027.1 and SHF01901.1 and SHF60311.1 and SHF59501.1 and SHE32223.1 and SHE45254.1 and SHF60121.1 and SHF60470.1 and SHF60405.1 and SHF58985.1 and SHF29112.1 and SHE85339.1 and SHF59476.1 and SHF29734.1 and SHF60373.1 and SHF59746.1 and SHE92106.1 and SHF59839.1 and SHE91897.1 and SHF59928.1) or SHG00835.1 or SHE72631.1.
- 14-methyl-3-oxo-pentadecanoyl-ACP + NADPH + H+ ⇌ 14-methyl-3-hydroxy-pentadecanoyl-ACP + NADP in the cytosol. 14-methyl-3-oxo-pentadecanoyl-ACP:NADP+ oxidoreductase (EC 1.1.1.0), encoded by SHE86102.1.
- ATP + Phosphate ⇌ ADP + PPi in the cytosol. polyphosphate kinase (EC 2.7.4.1), encoded by SHF05521.1 or SHE29333.1.
- GDP-L-rhamnose + NADP ⇌ GDP-4-oxo-L-rhamnose + NADPH + H+ in the cytosol. dTDP-6-deoxy-L-mannose:NADP+ 4-oxidoreductase (EC 1.1.1.133), encoded by SHF28877.1 or SHF44551.1 or SHE34985.1.
- 6-methyl-3-oxo-octanoyl-ACP + NADPH + H+ ⇌ 6-methyl-3-hydroxy-octanoyl-ACP + NADP in the cytosol. 6-methyl-3-oxo-octanoyl-ACP:NADP+ oxidoreductase (EC 1.1.1.0), encoded by SHE86102.1.
- Phosphatidylglycerophosphate ditetradec-7-enoyl + H2O → Phosphatidylglycerol ditetradec-7-enoyl + Phosphate + H+ in the cytosol. phosphatidylglycerol phosphate phosphatase (n-C14:1) (EC 3.1.3.27), encoded by SHE97586.1.
- Diisoheptadecanoylphosphatidylglycerophosphate + H2O → Diisoheptadecanoylphosphatidylglycerol + Phosphate + H+ in the cytosol. isoheptadecanoyl-Phosphatidylglycerophosphate phosphohydrolase (EC 3.1.3.27), encoded by SHE97586.1.
- 1,2-dihexadec-9-enoyl-sn-glycerol 3-phosphate + CTP → PPi + H+ + CDP-1,2-dihexadec-9-enoylglycerol in the cytosol. CDP-diacylglycerol synthetase (n-C16:1) (EC 2.7.7.41), encoded by SHE62159.1.
- 1,2-dianteisopentadecanoyl-sn-glycerol 3-phosphate + CTP → PPi + H+ + CDP-1,2-dianteisopentadecanoylglycerol in the cytosol. anteisopentadecanoyl-phosphatidate cytidylyltransferase (EC 2.7.7.41), encoded by SHE62159.1.
- N-Acetyl-D-glucosamine(anhydrous)N-Acetylmuramyl-tripeptide + H2O ⇌ L-alanine-D-glutamate-meso-2,6-diaminoheptanedioate + N-Acetyl-D-glucosamine(anhydrous)N-Acetylmuramic acid in the cytosol. N-Acetyl-D-glucosamine(anhydrous)N-Acetylmuramyl-tripeptide amidase, encoded by SHE90776.1.
- 1,6-anhydrous-N-Acetylmuramyl-tripeptide + H2O ⇌ L-alanine-D-glutamate-meso-2,6-diaminoheptanedioate + 1,6-anhydrous-N-Acetylmuramate in the cytosol. anhydrous-N-Acetylmuramyl-tripeptide amidase, encoded by SHE90776.1.
- 1,6-anhydrous-N-Acetylmuramate + H2O + ATP → MurNAc 6-phosphate + ADP in the cytosol. 1,6-anhydrous-N-Acetylmuramate kinase, encoded by SHE64955.1.
- 1,6-anhydrous-N-Acetylmuramyl-tetrapeptide + H2O ⇌ L-alanine-D-glutamate-meso-2,6-diaminoheptanedioate-D-alanine + 1,6-anhydrous-N-Acetylmuramate in the cytosol. anhydrous-N-Acetylmuramyl-tetrapeptide amidase, encoded by SHE90776.1.
- N-Acetyl-D-glucosamine(anhydrous)N-Acetylmuramyl-tetrapeptide + H2O ⇌ L-alanine-D-glutamate-meso-2,6-diaminoheptanedioate-D-alanine + N-Acetyl-D-glucosamine(anhydrous)N-Acetylmuramic acid in the cytosol. N-Acetyl-D-glucosamine(anhydrous)N-Acetylmuramyl-tetrapeptide amidase, encoded by SHE90776.1.
- 12-methyl-3-oxo-tetra-decanoyl-ACP + NADPH + H+ ⇌ 12-methyl-3-hydroxy-tetra-decanoyl-ACP + NADP in the cytosol. 12-methyl-3-oxo-tetra-decanoyl-ACP:NADP+ oxidoreductase (EC 1.1.1.0), encoded by SHE86102.1.
- 14-methyl-3-oxo-hexa-decanoyl-ACP + NADPH + H+ ⇌ NADP + 14-methyl-3-hydroxy-hexa-decanoyl-ACP in the cytosol. 14-methyl-3-oxo-hexa-decanoyl-ACP:NADP+ oxidoreductase (EC 1.1.1.0), encoded by SHE86102.1.
- 14-methyl-3-hydroxy-hexa-decanoyl-ACP ⇌ 14-methyl-trans-hexa-dec-2-enoyl-ACP + H2O in the cytosol. 14-methyl-3-hydroxy-hexa-decanoyl-ACP hydro-lyase (EC 4.2.1.0), encoded by SHE94683.1.
- NADH + H+ + 14-methyl-trans-hexa-dec-2-enoyl-ACP → 14-methyl-hexa-decanoyl-ACP + NAD in the cytosol. 14-methyl-trans-hexa-dec-2-enoyl-ACP:NAD+ oxidoreductase (A-specific) (EC 1.3.1.0), encoded by SHE95104.1.
- Adenosine 3-5-bisphosphate + H2O → Phosphate + AMP in the cytosol. Adenosine 3',5'-bisphosphate 3'-phosphohydrolase (EC 3.1.3.7), encoded by SHF69271.1.
- NADH + H2O2 + H+ → 2 H2O + NAD in the cytosol. NADH:hydrogen-peroxide oxidoreductase (EC 1.11.1.1), encoded by SHE44217.1 or SHE44174.1.
- ATP + CoA + hexadecenoate → Hexadecenoyl-CoA + PPi + AMP in the cytosol. fatty-acid--CoA ligase (hexadecenoate), peroxisomal, encoded by SHF02032.1 or SHF45594.1 or SHE45320.1 or SHF69707.1 or SHE51089.1 or SHE33821.1.
- 1-Deoxy-D-xylulose + ATP → ADP + H+ + 1-deoxy-D-xylulose5-phosphate in the cytosol. 1-Deoxy-D-xylulose kinase (EC 2.7.1.-), encoded by SHF96362.1.
- 11-methyl-3-oxo-dodecanoyl-ACP + NADPH + H+ ⇌ NADP + 11-methyl-3-hydroxy-dodecanoyl-ACP in the cytosol. 11-methyl-3-oxo-dodecanoyl-ACP:NADP+ oxidoreductase (EC 1.1.1.0), encoded by SHE86102.1.
- 11-methyl-3-hydroxy-dodecanoyl-ACP ⇌ 11-methyl-trans-dodec-2-enoyl-ACP + H2O in the cytosol. 11-methyl-3-hydroxy-dodecanoyl-ACP hydro-lyase (EC 4.2.1.0), encoded by SHE94683.1.
- NADH + H+ + 11-methyl-trans-dodec-2-enoyl-ACP → 11-methyl-dodecanoyl-ACP + NAD in the cytosol. 11-methyl-trans-dodec-2-enoyl-ACP:NAD+ oxidoreductase (A-specific) (EC 1.3.1.0), encoded by SHE95104.1.
- 15-methyl-3-oxo-hexa-decanoyl-ACP + NADPH + H+ ⇌ NADP + 15-methyl-3-hydroxy-hexa-decanoyl-ACP in the cytosol. 15-methyl-3-oxo-hexa-decanoyl-ACP:NADP+ oxidoreductase (EC 1.1.1.0), encoded by SHE86102.1.
- 15-methyl-3-hydroxy-hexa-decanoyl-ACP ⇌ H2O + 15-methyl-trans-hexa-dec-2-enoyl-ACP in the cytosol. 15-methyl-3-hydroxy-hexa-decanoyl-ACP hydro-lyase (EC 4.2.1.0), encoded by SHE94683.1.
- 15-methyl-trans-hexa-dec-2-enoyl-ACP + NADH + H+ → 15-methyl-hexa-decanoyl-ACP + NAD in the cytosol. 15-methyl-trans-hexa-dec-2-enoyl-ACP:NAD+ oxidoreductase (A-specific) (EC 1.3.1.0), encoded by SHE95104.1.
- Octadecenoyl-ACP + 1-octadec-11-enoyl-sn-glycerol 3-phosphate + H+ → 1,2-dioctadec-11-enoyl-sn-glycerol 3-phosphate + ACP in the cytosol. 1-octadec-7-enoyl-sn-glycerol 3-phosphate O-acyltransferase (n-C18:1) (EC 2.3.1.51), encoded by SHF14315.1.
- CTP + 1,2-dioctadec-11-enoyl-sn-glycerol 3-phosphate → CDP-1,2-dioctadec-11-enoylglycerol + PPi + H+ in the cytosol. CDP-diacylglycerol synthetase (n-C18:1) (EC 2.7.7.41), encoded by SHE62159.1.
- Dianteisopentadecanoylphosphatidylglycerophosphate + H2O → Dianteisopentadecanoylphosphatidylglycerol + Phosphate + H+ in the cytosol. anteisopentadecanoyl-Phosphatidylglycerophosphate phosphohydrolase (EC 3.1.3.27), encoded by SHE97586.1.
- 1,2-dianteisoheptadecanoyl-sn-glycerol 3-phosphate + CTP → PPi + H+ + CDP-1,2-dianteisoheptadecanoylglycerol in the cytosol. anteisoheptadecanoyl-phosphatidate cytidylyltransferase (EC 2.7.7.41), encoded by SHE62159.1.
- R-3-Hydroxyoctadecanoyl-acyl-carrierprotein- ⇌ trans-octadec-2-enoyl-[acyl-carrier protein] + H2O in the cytosol. 3-hydroxyacyl-[acyl-carrier-protein] dehydratase (n-C18:0) (EC 4.2.1.61), encoded by SHE94683.1.
- NADH + H+ + trans-octadec-2-enoyl-[acyl-carrier protein] ⇌ Octadecanoyl-ACP + NAD in the cytosol. enoyl-[acyl-carrier-protein] reductase (NADH) (n-C18:0) (EC 1.3.1.9), encoded by SHE95104.1.
- Dianteisoheptadecanoylphosphatidylglycerophosphate + H2O → Dianteisoheptadecanoylphosphatidylglycerol + Phosphate + H+ in the cytosol. anteisoheptadecanoyl-Phosphatidylglycerophosphate phosphohydrolase (EC 3.1.3.27), encoded by SHE97586.1.
- 45 UDP-N-acetyl-D-galactosamine + 45 UDPglucuronate ⇌ teichuronic acid (GlcA + GalNac, 45 repeating unit) + 45 UDP + 45 UMP in the cytosol. teichuronic acid (n=45), unlinked, GalNAc-GlcA repeated, encoded by SHF69787.1.
- Phosphatidylglycerophosphate ditetradecanoyl + H2O → Phosphatidylglycerol ditetradecanoyl + Phosphate + H+ in the cytosol. phosphatidylglycerol phosphate phosphatase (n-C14:0) (EC 3.1.3.27), encoded by SHE97586.1.
- hexadecanoyl-acp + Malonyl-acyl-carrierprotein- → CO2 + ACP + 3-Oxooctodecanoyl-ACP in the cytosol. 3-Oxooctodecanoyl-ACP:malonyl-[acyl-carrier-protein] C-acyltransferase (decarboxylating) (EC 2.3.1.0), encoded by SHF19173.1.
- 3-Oxooctodecanoyl-ACP + NADPH + H+ ⇌ 3-Hydroxyoctodecanoyl-ACP + NADP in the cytosol. 3-Hydroxyoctodecanoyl-ACP:NADP+ oxidoreductase (EC 1.1.1.0), encoded by SHE86102.1 or SHE56397.1 or SHE80815.1 or SHE70076.1.
- 3-Hydroxyoctodecanoyl-ACP ⇌ trans-Octodec-2-enoyl-ACP + H2O in the cytosol. trans-Octodec-2-enoyl-ACP hydro-lyase (EC 4.2.1.0), encoded by SHE94683.1.
- Isopentadecanoyllipoteichoic acid (n=24), linked, unsubstituted + 24 UDP-N-acetylglucosamine ⇌ Isopentadecanoyllipoteichoic acid (n=24), linked, N-acetyl-D-glucosamine + 24 UDP in the cytosol. isopentadecanoyl-lipoteichoic acid synthesis (n=24), linked, N-acetylglucosamine substituted (EC 2.7.8.-), encoded by SHF71186.1 or SHF11004.1 or SHF36571.1 or SHF44477.1.
- 9-methyl-3-oxo-decanoyl-ACP + NADPH + H+ ⇌ 9-methyl-3-hydroxy-decanoyl-ACP + NADP in the cytosol. 9-methyl-3-oxo-decanoyl-ACP:NADP+ oxidoreductase (EC 1.1.1.0), encoded by SHE86102.1.
- fa1 + ATP + CoA → fa1coa + PPi + AMP in the cytosol. FACOAL140(ISO) (EC 6.2.1.3), encoded by SHF02032.1 or SHF45594.1 or SHE45320.1 or SHF69707.1 or SHE51089.1 or SHE33821.1.
- Phosphatidylglycerophosphate didodecanoyl + H2O → Phosphatidylglycerol didodecanoyl + Phosphate + H+ in the cytosol. phosphatidylglycerol phosphate phosphatase (n-C14:0) (EC 3.1.3.27), encoded by SHE97586.1.
- Diisotetradecanoylphosphatidylglycerophosphate + H2O → Diisotetradecanoylphosphatidylglycerol + Phosphate + H+ in the cytosol. isotetradecanoyl-Phosphatidylglycerophosphate phosphohydrolase (EC 3.1.3.27), encoded by SHE97586.1.
- 1,2-dihexadecanoyl-sn-glycerol 3-phosphate + CTP → CDP-1,2-dihexadecanoylglycerol + PPi + H+ in the cytosol. CDP-diacylglycerol synthetase (n-C16:0) (EC 2.7.7.41), encoded by SHE62159.1.
- 9-methyl-trans-dec-2-enoyl-ACP + NADH + H+ → 9-methyl-decanoyl-ACP + NAD in the cytosol. 9-methyl-trans-dec-2-enoyl-ACP:NAD+ oxidoreductase (A-specific) (EC 1.3.1.0), encoded by SHE95104.1.
- 4-methyl-trans-pent-2-enoyl-ACP + NADH + H+ → 4-methyl-pentanoyl-ACP + NAD in the cytosol. 4-methyl-trans-pent-2-enoyl-ACP:NAD+ oxidoreductase (A-specific) (EC 1.3.1.0), encoded by SHE95104.1.
- 12-methyl-trans-tridec-2-enoyl-ACP + NADH + H+ → 12-methyl-tridecanoyl-ACP + NAD in the cytosol. 12-methyl-trans-tridec-2-enoyl-ACP:NAD+ oxidoreductase (A-specific) (EC 1.3.1.0), encoded by SHE95104.1.
- fa11 + ATP + CoA → fa11coa + PPi + AMP in the cytosol. FACOAL170(ISO) (EC 6.2.1.3), encoded by SHF02032.1 or SHF45594.1 or SHE45320.1 or SHF69707.1 or SHE51089.1 or SHE33821.1.
- Stearoyllipoteichoic acid (n=24), linked, unsubstituted + 24 UDP-N-acetylglucosamine ⇌ Stearoyllipoteichoic acid (n=24), linked, N-acetyl-D-glucosamine + 24 UDP in the cytosol. stearoyl-lipoteichoic acid synthesis (n=24), linked, N-acetylglucosamine substituted (EC 2.7.8.-), encoded by SHF71186.1 or SHF11004.1 or SHF36571.1 or SHF44477.1.
- fa3 + ATP + CoA → fa3coa + PPi + AMP in the cytosol. FACOAL150(ISO) (EC 6.2.1.3), encoded by SHF02032.1 or SHF45594.1 or SHE45320.1 or SHF69707.1 or SHE51089.1 or SHE33821.1.
- 1,2-diisopentadecanoyl-sn-glycerol 3-phosphate + CTP → PPi + H+ + CDP-1,2-diisopentadecanoylglycerol in the cytosol. isopentadecanoyl-phosphatidate cytidylyltransferase (EC 2.7.7.41), encoded by SHE62159.1.
- Dihydrolipoamide + NAD ⇌ Lipoamide + NADH + H+ in the cytosol. Dihydrolipoamide:NAD+ oxidoreductase (EC 1.8.1.4), encoded by SHF15991.1 or SHF58821.1 or SHE97291.1 or SHF75286.1.
- Isohexadecanoyllipoteichoic acid (n=24), linked, unsubstituted + 24 UDP-N-acetylglucosamine ⇌ Isohexadecanoyllipoteichoic acid (n=24), linked, N-acetyl-D-glucosamine + 24 UDP in the cytosol. isohexadecanoyl-lipoteichoic acid synthesis (n=24), linked, N-acetylglucosamine substituted (EC 2.7.8.-), encoded by SHF71186.1 or SHF11004.1 or SHF36571.1 or SHF44477.1.
- three disacharide linked murein units (tetrapeptide crosslinked tetrapeptide (A2pm->D-ala) & tetrapeptide corsslinked tetrapeptide (A2pm->D-ala)) (middle of chain) + H2O ⇌ three disacharide linked murein units (tetrapeptide crosslinked tetrapeptide (A2pm->D-ala), one uncrosslinked tetrapaptide) (middle of chain) in the cytosol. murein D,D-endopeptidase (murein4px4px4p) (periplasm), encoded by SHE39386.1 or SHF75216.1 or SHE42474.1.
- 6-methyl-3-oxo-heptanoyl-ACP + NADPH + H+ ⇌ 6-methyl-3-hydroxy-heptanoyl-ACP + NADP in the cytosol. 6-methyl-3-oxo-heptanoyl-ACP:NADP+ oxidoreductase (EC 1.1.1.0), encoded by SHE86102.1.
- 8-methyl-trans-non-2-enoyl-ACP + NADH + H+ → 8-methyl-nonanoyl-ACP + NAD in the cytosol. 8-methyl-trans-non-2-enoyl-ACP:NAD+ oxidoreductase (A-specific) (EC 1.3.1.0), encoded by SHE95104.1.
- ATP + NH3 + Undecaprenyl-diphospho-N-acetylmuramoyl--N-acetylglucosamine-L-ala-D-glu-meso-2-6-diaminopimeloyl-D-ala-D-ala → Undecaprenyl-diphospho-N-acetylmuramoyl-(N-acetylglucosamine)-L-alanyl-D-glutaminyl-meso-2,6-diaminopimeloyl-D-alanyl-D-alanine + ADP + Phosphate + H+ in the cytosol. Undecaprenyl-diphospho-N-acetylmuramoyl-(N-acetylglucosamine)- (EC 6.3.1.2), encoded by SHF56058.1.
- (R)-3-hydroxy-cis-myristol-7-eoyl-[acyl-carrier protein] ⇌ trans-3-cis-7-myristoleoyl-[acyl-carrier protein] + H2O in the cytosol. 3-hydroxyacyl-[acyl-carrier-protein] dehydratase (n-C14:1) (EC 4.2.1.61), encoded by SHE94683.1.
- 8-methyl-3-oxo-decanoyl-ACP + NADPH + H+ ⇌ 8-methyl-3-hydroxy-decanoyl-ACP + NADP in the cytosol. 8-methyl-3-oxo-decanoyl-ACP:NADP+ oxidoreductase (EC 1.1.1.0), encoded by SHE86102.1.
- 4-methyl-3-oxo-hexanoyl-ACP + NADPH + H+ ⇌ NADP + 4-methyl-3-hydroxy-hexanoyl-ACP in the cytosol. 4-methyl-3-oxo-hexanoyl-ACP:NADP+ oxidoreductase (EC 1.1.1.0), encoded by SHE86102.1.
- 4-methyl-3-hydroxy-hexanoyl-ACP ⇌ 4-methyl-trans-hex-2-enoyl-ACP + H2O in the cytosol. 4-methyl-3-hydroxy-hexanoyl-ACP hydro-lyase (EC 4.2.1.0), encoded by SHE94683.1.
- NADH + H+ + 4-methyl-trans-hex-2-enoyl-ACP → 4-methyl-hexanoyl-ACP + NAD in the cytosol. 4-methyl-trans-hex-2-enoyl-ACP:NAD+ oxidoreductase (A-specific) (EC 1.3.1.0), encoded by SHE95104.1.
- Phosphatidylglycerophosphate dihexadecanoyl + H2O → Phosphatidylglycerol dihexadecanoyl + Phosphate + H+ in the cytosol. phosphatidylglycerol phosphate phosphatase (n-C16:0) (EC 3.1.3.27), encoded by SHE97586.1.
- Phosphatidylglycerophosphate dioctadec-11-enoyl + H2O → Phosphatidylglycerol dioctadec-11-enoyl + Phosphate + H+ in the cytosol. phosphatidylglycerol phosphate phosphatase (n-C18:1) (EC 3.1.3.27), encoded by SHE97586.1.
- Myristoyllipoteichoic acid (n=24), linked, unsubstituted + 24 UDP-N-acetylglucosamine ⇌ Myristoyllipoteichoic acid (n=24), linked, N-acetyl-D-glucosamine + 24 UDP in the cytosol. myristoyl-lipoteichoic acid synthesis (n=24), linked, N-acetylglucosamine substituted (EC 2.7.8.-), encoded by SHF71186.1 or SHF11004.1 or SHF36571.1 or SHF44477.1.
- Protein dithiol + NADP ⇌ Protein disulfide + NADPH + H+ in the cytosol. protein-dithiol:NADP+ oxidoreductase (EC 1.8.1.8), encoded by SHF76644.1 or SHF21063.1.
- Cystathionine + H2O → NH3 + Pyruvate + Homocysteine in the cytosol. Cystathionine L-homocysteine-lyase (deaminating) (EC 4.4.1.8), encoded by SHE65553.1.
- UTP + Pyruvate → UDP + Phosphoenolpyruvate + H+ in the cytosol. UTP:pyruvate 2-O-phosphotransferase (EC 2.7.1.40), encoded by SHE42712.1.
- Reducedferredoxin + CO2 + Acetyl-CoA + H+ ⇌ Oxidizedferredoxin + CoA + Pyruvate in the cytosol. pyruvate ferredoxin oxidoreductase (EC 1.2.7.1), encoded by SHF28368.1.
- Pyruvate + CTP → Phosphoenolpyruvate + H+ + CDP in the cytosol. CTP:pyruvate 2-O-phosphotransferase (EC 2.7.1.40), encoded by SHE42712.1.
- H2O + ATP + CO2 + Pyruvate → ADP + Phosphate + Oxaloacetate + 2 H+ in the cytosol. pyruvate carboxylase, no gene assigned.
- Indolepyruvate + CoA + Oxidizedferredoxin ⇌ S-2-(Indol-3-yl)acetyl-CoA + CO2 + Reducedferredoxin in the cytosol. 3-(indol-3-yl)pyruvate:ferredoxin oxidoreductase (decarboxylating,CoA-indole-acetylating) (EC 1.2.7.8), encoded by SHF68668.1 or SHF68695.1.
- Diisopentadecanoylphosphatidylglycerophosphate + H2O → Diisopentadecanoylphosphatidylglycerol + Phosphate + H+ in the cytosol. isopentadecanoyl-Phosphatidylglycerophosphate phosphohydrolase (EC 3.1.3.27), encoded by SHE97586.1.
- H2O + NAD + AIR ⇌ NADH + 2 Formate + 4 H+ + 4-Amino-5-phosphomethyl-2-methylpyrimidine in the cytosol. 4-amino-2-methyl-5-phosphomethylpyrimidine synthetase, encoded by SHE33180.1.
- 1,2-diisoheptadecanoyl-sn-glycerol 3-phosphate + CTP → PPi + H+ + CDP-1,2-diisoheptadecanoylglycerol in the cytosol. isoheptadecanoyl-phosphatidate cytidylyltransferase (EC 2.7.7.41), encoded by SHE62159.1.
- 10-methyl-3-oxo-dodecanoyl-ACP + NADPH + H+ ⇌ NADP + 10-methyl-3-hydroxy-dodecanoyl-ACP in the cytosol. 10-methyl-3-oxo-dodecanoyl-ACP:NADP+ oxidoreductase (EC 1.1.1.0), encoded by SHE86102.1.
- 10-methyl-3-hydroxy-dodecanoyl-ACP ⇌ 10-methyl-trans-dodec-2-enoyl-ACP + H2O in the cytosol. 10-methyl-3-hydroxy-dodecanoyl-ACP hydro-lyase (EC 4.2.1.0), encoded by SHE94683.1.
- NADH + H+ + 10-methyl-trans-dodec-2-enoyl-ACP → 10-methyl-dodecanoyl-ACP + NAD in the cytosol. 10-methyl-trans-dodec-2-enoyl-ACP:NAD+ oxidoreductase (A-specific) (EC 1.3.1.0), encoded by SHE95104.1.
- 12-methyl-3-oxo-tridecanoyl-ACP + NADPH + H+ ⇌ 12-methyl-3-hydroxy-tridecanoyl-ACP + NADP in the cytosol. 12-methyl-3-oxo-tridecanoyl-ACP:NADP+ oxidoreductase (EC 1.1.1.0), encoded by SHE86102.1.
- Isotetradecanoyllipoteichoic acid (n=24), linked, unsubstituted + 24 UDP-N-acetylglucosamine ⇌ Isotetradecanoyllipoteichoic acid (n=24), linked, N-acetyl-D-glucosamine + 24 UDP in the cytosol. isotetradecanoyl-lipoteichoic acid synthesis (n=24), linked, N-acetylglucosamine substituted (EC 2.7.8.-), encoded by SHF71186.1 or SHF11004.1 or SHF36571.1 or SHF44477.1.
- ATP + PPi + H+ ⇌ ADP + Triphosphate in the cytosol. polyphosphate kinase (EC 2.7.4.1), encoded by SHF05521.1 or SHE29333.1.
- AMP + Triphosphate ⇌ ADP + PPi in the cytosol. adenylate kinase (Inorganic triphosphate), encoded by SHF40186.1.
- Reduced-Flavoproteins + 2 Cbi(II) + 2 ATP ⇌ Oxidized-Flavoproteins + 3 H+ + 2 Triphosphate + 2 Adenosyl cobinamide in the cytosol. rxn42230_c0 (EC 2.5.1.17), encoded by SHE46029.1 or SHF79416.1.
- octadecenoate + ATP + CoA → Octadecenoyl-CoA + PPi + AMP in the cytosol. fatty-acid--CoA ligase (octadecenoate), encoded by SHF02032.1 or SHF45594.1 or SHE45320.1 or SHF69707.1 or SHE51089.1 or SHE33821.1.
- H2O + TTP → PPi + 2 H+ + dTMP in the cytosol. Nucleoside triphosphate pyrophosphorylase (dttp) (EC 3.6.1.-), encoded by SHF39453.1.
- 2-Oxobutyrate + 2-Hydroxyethyl-ThPP ⇌ TPP + 2-Aceto-2-hydroxybutanoate in the cytosol. (S)-2-Aceto-2-hydroxybutanoate pyruvate-lyase (carboxylating) (EC 2.2.1.6), encoded by SHF03885.1 and SHF03854.1.
- NAD + 4-(Phosphonooxy)-threonine → NADH + CO2 + 3-Amino-2-oxopropyl phosphate in the cytosol. 4-(phosphonooxy)threonine:NAD oxidoreductase (EC 1.1.1.262), encoded by SHF39875.1.
- 5-Hydroxyisourate + H2O → CO2 + H+ + (R)-Allantoin in the cytosol. rxn04132, no gene assigned.
- H2O + 5-Hydroxyisourate → Allantoin + CO2 + H+ in the cytosol. rxn04133, no gene assigned.
- NH3 + Glyoxalate → H2O + Iminoglycine in the cytosol. RXN-13329, no gene assigned.
- all-trans-Heptaprenyl diphosphate + Isopentenyldiphosphate → PPi + H+ + Farnesylfarnesylgeraniol in the cytosol. rxn12008 (EC 2.5.1.-), no gene assigned.
- heptosyl-heptosyl-kdo2-lipidA + ATP → phospho-heptosyl-heptosyl-kdo2-lipidA + ADP + 4 H+ in the cytosol. LPS heptose kinase I (LPS core synthesis), no gene assigned.
- ADP-L-glycero-D-manno-heptose + phospho-heptosyl-heptosyl-kdo2-lipidA → ADP + heptosyl-phospho-heptosyl-heptosyl-kdo2-lipidA in the cytosol. heptosyltransferase III (LPS core synthesis), no gene assigned.
- heptosyl-phospho-heptosyl-heptosyl-kdo2-lipidA + ATP → phospho-heptosyl-phospho-heptosyl-heptosyl-kdo2-lipidA + ADP + H+ in the cytosol. LPS heptose kinase II (LPS core synthesis), no gene assigned.
- CMP-KDO + phospho-heptosyl-phospho-heptosyl-heptosyl-kdo2-lipidA → CMP + H+ + kdo-phospho-heptosyl-phospho-heptosyl-heptosyl-kdo2-lipidA in the cytosol. 3-deoxy-D-manno-octulosonic acid transferase III (LPS core biosynthesis), no gene assigned.
- kdo-phospho-heptosyl-phospho-heptosyl-heptosyl-kdo2-lipidA + 4 H+ + dTDP-rhamnose → inner core oligosaccharide lipid A + dTDP in the cytosol. rhamnosyltransferase I (LPS core biosynthesis), no gene assigned.
- UDP-glucose + inner core oligosaccharide lipid A → UDP + 4 H+ + glucosyl-inner core oligosaccharide lipid A in the cytosol. glucosyltransferase I (LPS core synthesis), no gene assigned.
- glucosyl-inner core oligosaccharide lipid A + UDP-glucose → galactosyl-glucosyl-inner core oligosaccharide lipid A + UDP in the cytosol. galactosyltransferase I (LPS core synthesis), no gene assigned.
- UDP-glucose + galactosyl-glucosyl-inner core oligosaccharide lipid A → UDP + glucosyl-galactosyl-glucosyl-inner core oligosaccharide lipid A in the cytosol. glucosyltransferase II (LPS core synthesis), no gene assigned.
- glucosyl-galactosyl-glucosyl-inner core oligosaccharide lipid A + UDP-glucose → UDP + glucosyl-glucosyl-galactosyl-glucosyl-inner core oligosaccharide lipid A in the cytosol. glucosyltransferase III (LPS core synthesis), no gene assigned.
- glucosyl-glucosyl-galactosyl-glucosyl-inner core oligosaccharide lipid A + ADP-L-glycero-D-manno-heptose → ADP + core oligosaccharide lipid A in the cytosol. heptosyltransferase IV (LPS core synthesis), no gene assigned.
- 1,2-Diacyl-sn-glycerol dioctadecanoyl + ATP → ADP + 1,2-dioctadecanoyl-sn-glycerol 3-phosphate in the cytosol. diacylglycerol kinase (n-C18:0) (EC 2.7.1.107), no gene assigned.
- 1,2-dioctadecanoyl-sn-glycerol 3-phosphate + CTP → CDP-1,2-dioctadecanoylglycerol + PPi + H+ in the cytosol. CDP-diacylglycerol synthetase (n-C18:0) (EC 2.7.7.41), encoded by SHE62159.1.
- 5-Amino-6--5-phosphoribitylaminouracil + 4--1-D-Ribitylamino-5-aminouracil → Phosphate + 2 6-7-Dimethyl-8--1-D-ribityllumazine in the cytosol. riboflavin synthase alpha chain, no gene assigned.
- NADPH + H+ + 3-oxooctanoyl-acp → 3-hydroxyoctanoyl-acp + NADP in the cytosol. 3-oxoacyl-[acyl-carrier-protein] reductase, no gene assigned.
- 3-hydroxyoctanoyl-acp → H2O + (2E)-Octenoyl-[acp] in the cytosol. 3-hydroxyacyl-[acyl-carrier-protein] dehydrase, no gene assigned.
- NADPH + H+ + 3-Oxohexanoyl-[acp] → 3-hydroxyhexanoyl-acp + NADP in the cytosol. 3-oxoacyl-[acyl-carrier-protein] reductase, no gene assigned.
- 3-hydroxyhexanoyl-acp → H2O + (2E)-Hexenoyl-[acp] in the cytosol. 3-hydroxyacyl-[acyl-carrier-protein] dehydrase, no gene assigned.
- NADPH + H+ + 3-oxotetradecanoyl-acp → 3-hydroxytetradecanoyl-acp + NADP in the cytosol. 3-oxoacyl-[acyl-carrier-protein] reductase, no gene assigned.
- 3-hydroxytetradecanoyl-acp → H2O + (2E)-Tetradecenoyl-[acp] in the cytosol. 3-hydroxyacyl-[acyl-carrier-protein] dehydrase, no gene assigned.
- NADPH + H+ + 3-oxodecanoyl-acp → NADP + 3-hydroxydecanoyl-acp in the cytosol. 3-oxoacyl-[acyl-carrier-protein] reductase, no gene assigned.
- 3-hydroxydecanoyl-acp → H2O + (2E)-Decenoyl-[acp] in the cytosol. 3-hydroxyacyl-[acyl-carrier-protein] dehydrase, no gene assigned.
- H2O + (2R)-2-azaniumyl-4-{[(2R)-2-azaniumyl-2-carboxylatoethyl]sulfanyl}butanoate → L-Cysteine + L-Homoserine in the cytosol. CYSTATHIONASE-RXN, no gene assigned.
- NAD + Glycolaldehyde → NADH + Glycolate in the cytosol. GLYCOLALD-DEHYDROG-RXN, no gene assigned.
- NH3 + phosphoribulosylformimino-AICAR-phosphate → H2O + H+ + D-erythro-imidazol-glycerol-phosphate + AICAR in the cytosol. rxn47493_c0, no gene assigned.
- H2CO3 + Holo-[carboxylase] + ATP → Carboxybiotin-carboxyl-carrier protein + ADP + Phosphate + H+ in the cytosol. biotin-carboxyl-carrier-protein:carbon-dioxide ligase (ADP-forming) (EC 6.3.4.14), encoded by SHE98900.1.
- Acetyl-CoA + Carboxybiotin-carboxyl-carrier protein → Malonyl-CoA + Holo-[carboxylase] in the cytosol. Acetyl-CoA:carbon-dioxide ligase (ADP-forming) (EC 6.4.1.2), encoded by SHE98835.1 and SHE98835.1.
- 2-Demethylmenaquinone 8 + NADH + H+ → NAD + 2-Demethylmenaquinol 8 in the cytosol. quinone reductase (EC 1.6.5.2, 1.6.5.3), encoded by SHE97453.1.
- Fumarate + 2-Demethylmenaquinol 8 → Succinate + 2-Demethylmenaquinone 8 in the cytosol. fumarate reductase (EC 1.3.99.1), no gene assigned.